Pathway: Taurine and hypotaurine metabolism - Rhodopseudomonas sp. P2A-2r
KEGG pathway rhor00430
Organism: Rhodopseudomonas sp. P2A-2r (Prokaryotes > Bacteria > Alphaproteobacteria > Rhodopseudomonas)
Derived from the reference map by orthology, which does not show that the pathway is active here.
Only part of this genome's gene assignments is listed here.
Class: Metabolism > Metabolism of other amino acids

Reactions
Acetyl phosphate <=> Acetate. ATP + Acetate <=> ADP + Acetyl phosphate (R00315, EC 2.7.2.1). Catalysed by acetate kinase: ONR75_00130.
Taurine => 5-L-Glutamyl-taurine. (5-L-Glutamyl)-peptide + Taurine <=> Peptide + 5-L-Glutamyl-taurine (R01687, EC 2.3.2.2). Catalysed by gamma-glutamyltranspeptidase / glutathione hydrolase: ggt (ONR75_01615), ONR75_08510, ONR75_10655.
